161879.0 (lanl/friendlyNets): Galactose metabolism
Organism: Corynebacterium kroppenstedtii
8 reactions and 7 genes.
The model file names no subsystems; reactions are grouped by the subsystem or pathway that their identifiers have in BiGG, VMH, KEGG or MetaCyc, so a group may be only a fragment of its pathway.

1. ATP:D-tagatose-6-phosphate 1-phosphotransferase, EC 2.7.1.11, 2.7.1.144, 2.7.1.56
   D-Tagatose 6-phosphate + ATP → D-Tagatose 1,6-biphosphate + ADP + H+  (cytosol)
   Genes: QRQ64420.1

2. UDPglucose 4-epimerase, EC 5.1.3.2
   UDP-glucose ⇌ UDP-galactose  (cytosol)
   Genes: QRQ64561.1

3. UDP-D-galactopyranose furanomutase, EC 5.4.99.9
   UDP-galactose ⇌ UDP-D-galacto-1,4-furanose  (cytosol)
   Genes: QRQ65335.1

4. UDPglucose:alpha-D-galactose-1-phosphate uridylyltransferase, EC 2.7.7.12
   UDP-glucose + D-Galactose 1-phosphate ⇌ UDP-galactose + Glucose-1-phosphate  (cytosol)
   Genes: QRQ65337.1

5. sucrose glucohydrolase, EC 3.2.1.10, 3.2.1.20, 3.2.1.48
   Sucrose + H2O → D-Fructose + D-Glucose  (cytosol)
   Genes: QRQ65315.1

6. N-Acetyl-D-galactosamine 6-phosphate amidohydrolase, EC 3.5.1.25
   N-Acetyl-D-galactosamine 6-phosphate + H2O ⇌ D-Galactosamine 6-phosphate + Acetate  (cytosol)
   Genes: QRQ65721.1

7. ATP:D-galactose 1-phosphotransferase, EC 2.7.1.6
   ATP + Galactose → ADP + H+ + D-Galactose 1-phosphate  (cytosol)
   Genes: QRQ65336.1

8. UTP:alpha-D-galactose-1-phosphate uridylyltransferase, EC 2.7.7.10
   D-Galactose 1-phosphate + UTP → PPi + UDP-galactose  (cytosol)
   Genes: QRQ65337.1

Genes: QRQ64420.1, QRQ64561.1, QRQ65315.1, QRQ65335.1, QRQ65337.1, QRQ65721.1, QRQ65336.1